Folate Metabolism in an organism or community that the file does not name
Subsystem of SRR9205543.asm1 (Gibbons-Lab/2021_microbiome_course_data), a genome-scale metabolic model of an organism or community that the file does not name. It holds 17 reactions and 18 genes.
The model file names no subsystems; reactions are grouped by the subsystem or pathway that their identifiers have in BiGG, VMH, KEGG or MetaCyc, so a group may be only a fragment of its pathway.

1. Alkaline phosphatase  Dihydroneopterin, EC 3.1.3.1
   2-Amino-4-hydroxy-6-(erythro-1,2,3-trihydroxypropyl)dihydropteridine triphosphate + 3 H2O => Dihydroneopterin + 2 H+ + 3 Phosphate  (cytosol)
   Genes: k141_29_295
   KEGG R04620; MetaNetX MNXR139295

2. Folate reductase, EC 1.5.1.3
   Folate + NADPH + H+ => 7,8-Dihydrofolate + NADP+  (cytosol)
   Genes: k141_74_246
   Rhea 31103, 31104; KEGG R02236; MetaNetX MNXR97400

3. Formimidoyltransferase cyclodeaminase reversible, EC 4.3.1.4
   5-Formiminotetrahydrofolate + 2 H+ => 5,10-Methenyltetrahydrofolate + Ammonium  (cytosol)
   Genes: k141_65_12
   Rhea 22736, 22737; KEGG R02302; MetaNetX MNXR99667

4. Methenyltetrahydrofolate cyclohydrolase, EC 1.5.1.15, 3.5.4.9
   H2O + 5,10-Methenyltetrahydrofolate <=> 10-Formyltetrahydrofolate + H+  (cytosol)
   Genes: k141_15_73 or k141_65_10 or k141_71_121
   Rhea 23700, 23701; KEGG R01655; MetaNetX MNXR101748

5. Methenyltetrahydrofolate cyclohydrolase, EC 1.5.1.15, 3.5.4.9
   H2O + 5,10-Methenyltetrahydrofolate => 10-Formyltetrahydrofolate + H+  (cytosol)
   Genes: k141_71_121
   Rhea 23700, 23701; KEGG R01655; MetaNetX MNXR101748

6. Methylenetetrahydrofolate dehydrogenase (NADP), EC 1.5.1.5
   5,10-Methylenetetrahydrofolate + NADP+ <=> 5,10-Methenyltetrahydrofolate + NADPH  (cytosol)
   Genes: k141_15_73 or k141_71_121
   Rhea 22812, 22813; KEGG R01220; MetaNetX MNXR101749

7. Tetrahydrofolate aminomethyltransferase, EC 2.1.2.10
   H2O + 5,10-Methenyltetrahydrofolate => 5-Formyltetrahydrofolate + H+  (cytosol)
   Genes: k141_15_76
   Rhea 34767, 34768; KEGG R02300; MetaNetX MNXR99614

8. Aminomethyltransferase, EC 2.1.2.10
   5-Formyltetrahydrofolate + H+ => H2O + 5,10-Methenyltetrahydrofolate  (cytosol)
   Genes: k141_23_73
   Rhea 34767, 34768; KEGG R02300; MetaNetX MNXR99614

9. 5 formethyltetrahydrofolate cyclo ligase, EC 6.3.3.2
   5-Formyltetrahydrofolate + ATP => ADP + 5,10-Methenyltetrahydrofolate + Phosphate  (cytosol)
   Genes: k141_89_9
   Rhea 10488, 10489; KEGG R02301; MetaNetX MNXR99668

10. 5-Formyltetrahydrofolate, EC 2.1.2.5
   5-Formyltetrahydrofolate + L-Glutamate => N-Formyl-L-glutamate + 5,6,7,8-Tetrahydrofolate  (cytosol)
   Genes: k141_65_12
   Rhea 23240, 23241; KEGG R03189; MetaNetX MNXR100282

11. Formate-tetrahydrofolate ligase, EC 6.3.4.3
   ATP + Formate + 5,6,7,8-Tetrahydrofolate => 10-Formyltetrahydrofolate + ADP + Phosphate  (cytosol)
   Genes: k141_15_73 or k141_71_121
   Rhea 20221, 20222; KEGG R00943; MetaNetX MNXR99672

12. Glycine Cleavage System, EC 1.4.4.2, 1.8.1.4, 2.1.2.10
   Glycine + NAD+ + 5,6,7,8-Tetrahydrofolate => CO2 + 5,10-Methylenetetrahydrofolate + NADH + Ammonium  (cytosol)
   Genes: k141_46_32 or (k141_23_329 and k141_23_73 and k141_41_39 and k141_46_32) or (k141_23_73 and k141_41_39 and k141_45_64 and k141_46_32)
   Rhea 27758, 27759; KEGG R01221; MetaNetX MNXR100330

13. Methylenetetrahydrofolate dehydrogenase  NAD, EC 1.5.1.15
   5,10-Methylenetetrahydrofolate + NAD+ => 5,10-Methenyltetrahydrofolate + NADH  (cytosol)
   Genes: k141_71_121
   Rhea 22892, 22893; KEGG R01218; MetaNetX MNXR101750

14. 5,10-methylenetetrahydrofolate reductase (NADH), EC 1.5.1.20
   2 H+ + 5,10-Methylenetetrahydrofolate + NADH => 5-Methyltetrahydrofolate + NAD+  (cytosol)
   Genes: k141_81_20
   Rhea 19821, 19822; KEGG R07168; MetaNetX MNXR101751

15. 5 10 methylenetetrahydrofolatereductase  NADPH, EC 1.5.1.20
   2 H+ + 5,10-Methylenetetrahydrofolate + NADPH => 5-Methyltetrahydrofolate + NADP+  (cytosol)
   Genes: k141_71_141 or k141_81_20
   Rhea 19817, 19818; KEGG R01224; MetaNetX MNXR101752

16. 2-amino-4-hydroxy-6-hydroxymethyldihydropteridine diphosphokinase
   2 Amino 4 hydroxy 6 hydroxymethyl 7 8 dihydropteridine + ATP => 2 Amino 4 hydroxy 6 hydroxymethyl 7 8 dihydropteridine diphosphate + AMP + H+  (cytosol)
   Genes: k141_40_27 or k141_45_86 or k141_88_269
   MetaNetX MNXR138523

17. Dihydropteroate synthase, EC 2.5.1.15
   2 Amino 4 hydroxy 6 hydroxymethyl 7 8 dihydropteridine diphosphate + 4-Aminobenzoate => Dihydropteroate + Diphosphate  (cytosol)
   Genes: k141_88_269
   MetaNetX MNXR143108